A KEGG organism pathway
Organism: Psychrobacter sp. P2G3 (Prokaryotes > Bacteria > other Gammaproteobacteria > Psychrobacter)
The steps and any description are KEGG's general ones. This genome's genes are matched to them by orthology.

Reaction sequence 1:
1. L-Glutamate => L-Glutamyl 5-phosphate. ATP + L-Glutamate <=> ADP + L-Glutamyl 5-phosphate (R00239, EC 2.7.2.11). Catalysed by glutamate 5-kinase: AK823_08495.
2. L-Glutamyl 5-phosphate => L-Glutamate 5-semialdehyde. L-Glutamate 5-semialdehyde + Orthophosphate + NADP+ <=> L-Glutamyl 5-phosphate + NADPH + H+ (R03313, EC 1.2.1.41). Catalysed by glutamate-5-semialdehyde dehydrogenase: AK823_01905.
3. L-Glutamate 5-semialdehyde <=> (S)-1-Pyrroline-5-carboxylate. L-Glutamate 5-semialdehyde <=> (S)-1-Pyrroline-5-carboxylate + H2O (R03314). Non-enzymatic.
4. (S)-1-Pyrroline-5-carboxylate <=> L-Proline. L-Proline + NADP+ <=> (S)-1-Pyrroline-5-carboxylate + NADPH + H+ (R01251, EC 1.5.1.2). Catalysed by pyrroline-5-carboxylate reductase: AK823_01030.

Reaction sequence 2:
1. L-Arginine => L-Ornithine. L-Arginine + H2O <=> L-Ornithine + Urea (R00551, EC 3.5.3.1). Catalysed by arginase: AK823_10585.
2. L-Ornithine => Putrescine. L-Ornithine <=> Putrescine + CO2 (R00670, EC 4.1.1.17). Catalysed by ornithine decarboxylase: AK823_00205.

Reaction sequence 3:
1. L-Proline => (S)-1-Pyrroline-5-carboxylate. L-Proline + Quinone <=> (S)-1-Pyrroline-5-carboxylate + Hydroquinone (R01253, EC 1.5.5.2). Catalysed by RHH-type transcriptional regulator, proline utilization regulon repressor / proline dehydrogenase / delta 1-pyrroline-5-carboxylate dehydrogenase: AK823_07595.
2. (S)-1-Pyrroline-5-carboxylate <=> L-Glutamate 5-semialdehyde. L-Glutamate 5-semialdehyde <=> (S)-1-Pyrroline-5-carboxylate + H2O (R03314). Non-enzymatic.
3. L-Glutamate 5-semialdehyde => L-Glutamate. L-Glutamate 5-semialdehyde + NADP+ + H2O <=> L-Glutamate + NADPH + H+ (R13148, EC 1.2.1.88). Catalysed by RHH-type transcriptional regulator, proline utilization regulon repressor / proline dehydrogenase / delta 1-pyrroline-5-carboxylate dehydrogenase: AK823_07595.

Reaction sequence 4 (genes listed for only part of it):
1. Putrescine => gamma-L-Glutamylputrescine. Reaction R07414. No gene is listed for this step.
2. gamma-L-Glutamylputrescine => gamma-Glutamyl-gamma-aminobutyraldehyde. gamma-L-Glutamylputrescine + H2O + Oxygen <=> gamma-Glutamyl-gamma-aminobutyraldehyde + Ammonia + Hydrogen peroxide (R07415, EC 1.4.3.-). Catalysed by gamma-glutamylputrescine oxidase: AK823_04425.
3. gamma-Glutamyl-gamma-aminobutyraldehyde => 4-(L-gamma-Glutamylamino)butanoate. gamma-Glutamyl-gamma-aminobutyraldehyde + NAD+ + H2O <=> 4-(L-gamma-Glutamylamino)butanoate + NADH + H+ (R07417, EC 1.2.1.99). Catalysed by 4-(gamma-glutamylamino)butanal dehydrogenase: AK823_06685. Alternatively: gamma-Glutamyl-gamma-aminobutyraldehyde + NADP+ + H2O <=> 4-(L-gamma-Glutamylamino)butanoate + NADPH + H+ (R07418, EC 1.2.1.99). Catalysed by 4-(gamma-glutamylamino)butanal dehydrogenase: AK823_06685.
4. 4-(L-gamma-Glutamylamino)butanoate => 4-Aminobutanoate. 4-(L-gamma-Glutamylamino)butanoate + H2O <=> 4-Aminobutanoate + L-Glutamate (R07419, EC 3.5.1.94). Catalysed by gamma-glutamyl-gamma-aminobutyrate hydrolase: AK823_04435.

Reaction sequence 5 (genes listed for only part of it):
1. Putrescine => N-Acetylputrescine. Reaction R01156. No gene is listed for this step.
2. N-Acetylputrescine => N4-Acetylaminobutanal. N-Acetylputrescine + H2O + Oxygen <=> N4-Acetylaminobutanal + Ammonia + Hydrogen peroxide (R04025, EC 1.4.3.4). Catalysed by monoamine oxidase: AK823_07630, AK823_07645.
3. N4-Acetylaminobutanal => 4-Acetamidobutanoate. N4-Acetylaminobutanal + NAD+ + H2O <=> 4-Acetamidobutanoate + NADH + H+ (R05050, EC 1.2.1.3). Catalysed by aldehyde dehydrogenase (NAD+): AK823_05680.
4. 4-Acetamidobutanoate => 4-Aminobutanoate. Reaction R01987. No gene is listed for this step.

Further reactions:
* (S)-1-Pyrroline-5-carboxylate <=> L-Proline. L-Proline + NAD+ <=> (S)-1-Pyrroline-5-carboxylate + NADH + H+ (R01248, EC 1.5.1.2). Catalysed by pyrroline-5-carboxylate reductase: AK823_01030.
* 4-Guanidinobutanamide => 4-Guanidinobutanoate. 4-Guanidinobutanamide + H2O <=> 4-Guanidinobutanoate + Ammonia (R03180, EC 3.5.1.4). Catalysed by amidase: AK823_02570, AK823_07265.
* 4-Guanidinobutanoate <=> 4-Aminobutanoate. 4-Guanidinobutanoate + H2O <=> 4-Aminobutanoate + Urea (R01990, EC 3.5.3.7). Catalysed by guanidinobutyrase: AK823_04845.
* Agmatine => N-Carbamoylputrescine. Agmatine + H2O <=> N-Carbamoylputrescine + Ammonia (R01416, EC 3.5.3.12). Catalysed by agmatine deiminase: AK823_04410.
* N-Carbamoylputrescine => Putrescine. N-Carbamoylputrescine + H2O <=> Putrescine + CO2 + Ammonia (R01152, EC 3.5.1.53). Catalysed by N-carbamoylputrescine amidase: AK823_04415.
* 4-Aminobutyraldehyde => 4-Aminobutanoate. 4-Aminobutyraldehyde + NADP+ + H2O <=> 4-Aminobutanoate + NADPH + H+ (R01986, EC 1.2.1.3). Catalysed by aldehyde dehydrogenase (NAD+): AK823_05680.
* 4-Aminobutyraldehyde => 4-Aminobutanoate. 4-Aminobutyraldehyde + NAD+ + H2O <=> 4-Aminobutanoate + NADH + H+ (R02549, EC 1.2.1.3). Catalysed by aldehyde dehydrogenase (NAD+): AK823_05680.
* Carboxyspermidine => Spermidine. Carboxyspermidine <=> Spermidine + CO2 (R09081, EC 4.1.1.96). Catalysed by carboxynorspermidine decarboxylase: AK823_05820.
* Creatinine => N-Methylhydantoin. Creatinine + H2O <=> N-Methylhydantoin + Ammonia (R02922, EC 3.5.4.21). Catalysed by cytosine/creatinine deaminase: AK823_11610.
* N-Methylhydantoin <=> N-Carbamoylsarcosine. ATP + N-Methylhydantoin + 2 H2O <=> ADP + Orthophosphate + N-Carbamoylsarcosine (R03187, EC 3.5.2.14). Catalysed by N-methylhydantoinase A: AK823_04100; N-methylhydantoinase B: AK823_04105.
* L-Glutamate 5-semialdehyde => L-Glutamate. L-Glutamate 5-semialdehyde + NAD+ + H2O <=> L-Glutamate + NADH + H+ (R00245, EC 1.2.1.88). Catalysed by RHH-type transcriptional regulator, proline utilization regulon repressor / proline dehydrogenase / delta 1-pyrroline-5-carboxylate dehydrogenase: AK823_07595.
* (S)-1-Pyrroline-5-carboxylate => L-Glutamate. (S)-1-Pyrroline-5-carboxylate + NAD+ + 2 H2O <=> L-Glutamate + NADH + H+ (R00707, EC 1.2.1.88). Catalysed by RHH-type transcriptional regulator, proline utilization regulon repressor / proline dehydrogenase / delta 1-pyrroline-5-carboxylate dehydrogenase: AK823_07595.
* L-1-Pyrroline-3-hydroxy-5-carboxylate => Hydroxyproline. Hydroxyproline + NAD+ <=> L-1-Pyrroline-3-hydroxy-5-carboxylate + NADH + H+ (R03291, EC 1.5.1.2). Catalysed by pyrroline-5-carboxylate reductase: AK823_01030.
* L-1-Pyrroline-3-hydroxy-5-carboxylate => Hydroxyproline. Hydroxyproline + NADP+ <=> L-1-Pyrroline-3-hydroxy-5-carboxylate + NADPH + H+ (R03293, EC 1.5.1.2). Catalysed by pyrroline-5-carboxylate reductase: AK823_01030.
* L-4-Hydroxyglutamate semialdehyde => L-erythro-4-Hydroxyglutamate. L-erythro-4-Hydroxyglutamate + NADH + H+ <=> L-4-Hydroxyglutamate semialdehyde + NAD+ + H2O (R05051, EC 1.2.1.88). Catalysed by RHH-type transcriptional regulator, proline utilization regulon repressor / proline dehydrogenase / delta 1-pyrroline-5-carboxylate dehydrogenase: AK823_07595.
* L-erythro-4-Hydroxyglutamate => (4R)-4-Hydroxy-2-oxoglutarate. L-erythro-4-Hydroxyglutamate + 2-Oxoglutarate <=> (4R)-4-Hydroxy-2-oxoglutarate + L-Glutamate (R05052, EC 2.6.1.1). Catalysed by aspartate aminotransferase: AK823_09515.
* L-1-Pyrroline-3-hydroxy-5-carboxylate => L-erythro-4-Hydroxyglutamate. L-1-Pyrroline-3-hydroxy-5-carboxylate + NAD+ + 2 H2O <=> L-erythro-4-Hydroxyglutamate + NADH + H+ (R04444, EC 1.2.1.88). Catalysed by RHH-type transcriptional regulator, proline utilization regulon repressor / proline dehydrogenase / delta 1-pyrroline-5-carboxylate dehydrogenase: AK823_07595.
* L-1-Pyrroline-3-hydroxy-5-carboxylate => L-erythro-4-Hydroxyglutamate. L-1-Pyrroline-3-hydroxy-5-carboxylate + NADP+ + 2 H2O <=> L-erythro-4-Hydroxyglutamate + NADPH + H+ (R04445, EC 1.2.1.88). Catalysed by RHH-type transcriptional regulator, proline utilization regulon repressor / proline dehydrogenase / delta 1-pyrroline-5-carboxylate dehydrogenase: AK823_07595.
* L-Ornithine <=> L-Proline. L-Ornithine <=> L-Proline + Ammonia (R00671, EC 4.3.1.12). Catalysed by ornithine cyclodeaminase: AK823_10580.
* Carboxynorspermidine => Norspermidine. Carboxynorspermidine <=> Norspermidine + CO2 (R09082, EC 4.1.1.96). Catalysed by carboxynorspermidine decarboxylase: AK823_05820.

The pathway described above: Arginine and proline metabolism - Psychrobacter sp. P2G3
KEGG pathway pspg00330
Class: Metabolism > Amino acid metabolism

Modules complete in this genome:
* Polyamine biosynthesis, arginine => ornithine => putrescine (M00134)
* Proline biosynthesis, glutamate => proline (M00015)
* Proline degradation, proline => glutamate (M00970)
